One subsystem of S1SBMLmodel (stellaprins/Human1_RPE-PR), a genome-scale metabolic model of Homo sapiens: 4 reactions and 4 genes.

- H + L-Ornithine → CO2 + Putrescine in the cytosol. ORNDC L-Ornithine --> Putrescine + CO2 (EC 4.1.1.17), encoded by ODC1. Model Reaction Number: 221
Description: L-Ornithine --> Putrescine + CO2
Recon2 id: ORNDC
Recon2 formula: h[c] + orn[c] -> co2[c] + ptrc[c]
KEGG id: R00670
GENE_LIST: ODC1
HGNC:8109
Gene name: ornithine decarboxylase 1
MitoCarta: FALSE
MitoCarta score: 1.3904
Directionality rationale: HumanCyc, KEGG, CO2 production
HPA mRNA level in heart tissue: Medium
HPA protein level in heart tissue: Medium
- H2O + Oxygen + Putrescine → 4-Aminobutyraldehyde + Hydrogen peroxide + Ammonia in the cytosol. PTRCOX1 Putrescine + Oxygen + H2O --> 4-Aminobutyraldehyde + Ammonia + Hydrogen peroxide (EC 1.4.3.22), encoded by AOC1. Model Reaction Number: 222
Description: Putrescine + Oxygen + H2O --> 4-Aminobutyraldehyde + Ammonia + Hydrogen peroxide
Recon2 id: PTRCOX1
Recon2 formula: h2o[c] + o2[c] + ptrc[c] -> h2o2[c] + nh4[c] + 4abutn[c]
KEGG id: R01151
GENE_LIST: AOC1
HGNC:80
Gene name: amine oxidase, copper containing 1
MitoCarta: FALSE
MitoCarta score: -5.2802
Directionality rationale: HumanCyc, KEGG, Delta G 24kJ/mol, Oxygen consumption
HPA mRNA level in heart tissue: Not detected
HPA protein level in heart tissue: Low
- 4-Aminobutyraldehyde + H2O + NADP → 4-Aminobutanoate + 2 H + NADPH in the cytosol. r0464c MitoCore 4-Aminobutyraldehyde + NADP+ + H2O --> 4-Aminobutanoate + NADPH + H+ (EC 1.2.1.3), encoded by ALDH7A1 or ALDH9A1. Model Reaction Number: 223
Description: 4-Aminobutyraldehyde + NADP+ + H2O --> 4-Aminobutanoate + NADPH + H+
Recon2 id: r0464
Recon2 formula: h2o[m] + nadp[m] + 4abutn[m] -> 2.0 h[m] + nadph[m] + 4abut[m]
KEGG id: R01986
GENE_LIST: ALDH7A1 or ALDH9A1
HGNC:877 or HGNC:412
Gene name: aldehyde dehydrogenase family
MitoCarta: TRUE, TRUE, TRUE, TRUE
MitoCarta score: 17.6418, 10.116, 13.8432, 23.4278
Directionality rationale: HumanCyc, KEGG, Delta G 9.8kJ/mol
HPA mRNA level in heart tissue: Medium or Medium
HPA protein level in heart tissue: Low or Low
- 4-Aminobutyraldehyde + H2O + NAD → 4-Aminobutanoate + 2 H + NADH in the cytosol. ABUTD 4-Aminobutyraldehyde + NAD+ + H2O --> 4-Aminobutanoate + NADH + H+ (EC 1.2.1.3), encoded by ALDH7A1 or ALDH9A1. Model Reaction Number: 224
Description: 4-Aminobutyraldehyde + NAD+ + H2O --> 4-Aminobutanoate + NADH + H+
Recon2 id: ABUTD
Recon2 formula: h2o[c] + nad[c] + 4abutn[c] -> 2.0 h[c] + nadh[c] + 4abut[c]
KEGG id: R02549
GENE_LIST: ALDH7A1 or ALDH9A1
HGNC:877 or HGNC:412
Gene name: aldehyde dehydrogenase family
MitoCarta: TRUE, TRUE, TRUE, TRUE
MitoCarta score: 17.6418, 10.116, 13.8432, 23.4278
Directionality rationale: HumanCyc, KEGG, Delta G 9.8kJ/mol
HPA mRNA level in heart tissue: Medium or Medium
HPA protein level in heart tissue: Low or Low

Genes: ODC1, AOC1, ALDH7A1, ALDH9A1

Subsystem: Ornithine degradation (cytosolic)